Organism: Bos taurus
Category: Metabolite Pathway / Metabolic
Propagated by homology from SMP0041802

Reactions:
1. NADH + Dihydroxyacetone phosphate + Hydrogen Ion => NAD + Glycerol 3-phosphate; enzyme: Glycerol-3-phosphate dehydrogenase [NAD(+)], cytoplasmic (GPD1)
2. Isodocosanoyl-CoA + Glycerol 3-phosphate => Coenzyme A + LPA(i-22:0/0:0); enzyme: Dihydroxyacetone phosphate acyltransferase (GNPAT)
3. Transport: LPA(i-22:0/0:0) [Mitochondrial Outer Membrane] => LPA(i-22:0/0:0) [Endoplasmic Reticulum Membrane]
4. Stearoyl-CoA + LPA(i-22:0/0:0) => Coenzyme A + PA(i-22:0/18:0); enzyme: 1-acyl-sn-glycerol-3-phosphate acyltransferase alpha (AGPAT1)
5. Water + PA(i-22:0/18:0) => DG(i-22:0/18:0/0:0) + Phosphate; enzyme: Lipin 1 (LPIN1)
6. DG(i-22:0/18:0/0:0) + Isotetradecanoyl-CoA => Coenzyme A + TG(i-22:0/18:0/i-14:0); enzyme: Diacylglycerol O-acyltransferase 1 (DGAT1)

Linked pathways:
Glycolysis via Dihydroxyacetone phosphate

Proteins:
Glycerol-3-phosphate dehydrogenase [NAD(+)], cytoplasmic (GPD1, Q5EA88); Dihydroxyacetone phosphate acyltransferase (GNPAT, A4IF87); Lipin 1 (LPIN1, E1BPE8); Diacylglycerol O-acyltransferase 1 (DGAT1, Q8MK44); 1-acyl-sn-glycerol-3-phosphate acyltransferase alpha (AGPAT1, Q95JH2)

Metabolites:
Coenzyme A; DG(i-22:0/18:0/0:0); Dihydroxyacetone phosphate; Glycerol 3-phosphate; Hydrogen Ion; Isodocosanoyl-CoA; Isotetradecanoyl-CoA; LPA(i-22:0/0:0); NAD; NADH; PA(i-22:0/18:0); Phosphate; Stearoyl-CoA; TG(i-22:0/18:0/i-14:0); Water

Summary:
A triglyceride (TG, triacylglycerol, TAG, or triacylglyceride) is an ester derived from glycerol and three fatty acids. Triglycerides are the main constituents of body fat in humans and other animals, as well as vegetable fat. They are also present in the blood to enable the bidirectional transference of adipose fat and blood glucose from the liver, and are a major component of human skin oils (Wikipedia). De novo biosynthesis of triglycerides is also known as the phosphatidic acid pathway, and it is mainly associated with the liver and adipose tissue. All membrane-localized enzymes are coloured dark green in the image. First, dihydroxyacetone phosphate (or glycerone phosphate) from glycolysis is used by the cytosolic enzyme glycerol-3-phosphate dehydrogenase [NAD(+)] to synthesize sn-glycerol 3-phosphate. Second, the mitochondrial outer membrane enzyme glycerol-3-phosphate acyltransferase esterifies an acyl-group to the sn-1 position of sn-glycerol 3-phosphate to form 1-acyl-sn-glycerol 3-phosphate (lysophosphatidic acid or LPA). The next three steps are localized to the endoplasmic reticulum membrane. The enzyme 1-acyl-sn-glycerol-3-phosphate acyltransferase converts LPA into phosphatidic acid (1,2-diacyl-sn-glycerol 3-phosphate) by esterifying an acyl-group to the sn-2 position of the glycerol backbone. Next, magnesium-dependent phosphatidate phosphatase catalyzes the conversion of phosphatidic acid into diacylglycerol. Last, the enzyme diacylglycerol O-acyltransferase synthesizes triacylglycerol from diacylglycerol and a fatty acyl-CoA.

References:
PMID 8944226, PMID 16305752, PMID 11860120, PMID 19393038, PMID 11827942, PMID 12077321

Pathway: De Novo Triacylglycerol Biosynthesis TG(i-22:0/18:0/i-14:0) (SMP0111585, PW112628)